One subsystem of AGORA2 Escherichia coli HM26, a genome-scale metabolic model of Escherichia coli HM26, version 2.01: 7 reactions and 6 genes.

1. carbamate hydro-lyase, EC 4.2.1.104
   Cyanate + H2O → Carbamate  (cytosol)
   Genes: HM26_RS18595 or WP_000616245.1

2. carbamate hydro-lyase, EC 4.2.1.104
   Carbamate + 2 H+ ⇌ CO2 + Ammonium  (cytosol)
   Genes: WP_000616245.1 or HM26_RS18595

3. Cyanate C-N-lyase
   Cyanate + H+ + Bicarbonate ⇌ Carbamate + CO2  (cytosol)
   Genes: HM26_RS18595 or WP_000616245.1

4. NADH:hydroxylamine oxidoreductase
   H2O + NAD+ + Ammonium ⇌ 2 H+ + Hydroxylamine + NADH  (cytosol)
   Genes: HM26_RS12260 or WP_000458817.1

5. nitric oxide dioxygenase, EC 1.14.12.17
   NADH + 2 Nitric oxide + 2 O2 → H+ + NAD+ + 2 Nitrate  (cytosol)
   Genes: 1308540.3.1500_88.peg

6. nitric oxide dioxygenase, EC 1.14.12.17
   NADPH + 2 Nitric oxide + 2 O2 → H+ + NADP+ + 2 Nitrate  (cytosol)
   Genes: 1308540.3.1500_88.peg

7. Ureidoglycolate hydrolase, EC 3.5.3.19
   H2O + 2 H+ + (-)-Ureidoglycolate → CO2 + glyoxylate + 2 Ammonium  (cytosol)
   Genes: HM26_RS17965

Subsystem: Nitrogen metabolism